AGORA2 Escherichia coli KTE35: Fatty acid biosynthesis
Organism: Escherichia coli KTE35
3 reactions and 2 genes.

- 3-Hydroxy-OPC4-CoA + NAD+ <=> 3-Oxo-OPC4-CoA + H+ + NADH in the cytosol. 3-Hydroxy-OPC4-CoA :NAD+ Oxidoreductase, encoded by WC3_RS08335 or WC3_RS00570.
- 3-Hydroxy-OPC6-CoA + NAD+ <=> 3-Oxo-OPC6-CoA + H+ + NADH in the cytosol. 3-Hydroxy-OPC6-CoA:NAD+ Oxidoreductase, encoded by WC3_RS08335 or WC3_RS00570.
- 3-Hydroxy-OPC8-CoA + NAD+ <=> 3-Oxo-OPC8-CoA + H+ + NADH in the cytosol. 3-Hydroxy-OPC8-CoA:NAD+ Oxidoreductase, encoded by WC3_RS00570 or WC3_RS08335.